One subsystem of bin27.fa_assembly.RAST.mdl (vicru93/Community-scale-metabolic-modelling-in-AD), a genome-scale metabolic model of an organism or community that the file does not name: 26 reactions and 49 genes.
The model file names no subsystems; reactions are grouped by the subsystem or pathway that their identifiers have in BiGG, VMH, KEGG or MetaCyc, so a group may be only a fragment of its pathway.

1. sulfopyruvate carboxy-lyase, EC 4.1.1.79
   H+ + 3-Sulfopyruvate => CO2 + Sulfoacetaldehyde  (cytosol)
   Genes: bin27.fa_assembly.RAST.CDS.1295 and bin27.fa_assembly.RAST.CDS.1295_mRNA
   Rhea 20949, 20951; KEGG R05774; MetaNetX MNXR104480

2. carbon monoxide dehydrogenase/acetyl-CoA synthase (CODH/ACS), EC 1.2.7.4, 1.2.99.2, 2.1.1.-, 2.3.1.169, 2.3.1.-
   CoA + CO + 5-Methyl-H4MPT => Acetyl-CoA + H+ + H4MPT  (cytosol)
   Genes: bin27.fa_assembly.RAST.CDS.1385 and bin27.fa_assembly.RAST.CDS.1385_mRNA
   KEGG R09096; MetaNetX MNXR112539

3. rxn11858, EC 4.1.3.-
   H2O + Acetyl-CoA + 2-Oxoadipate => CoA + H+ + (R)-(homo)2citrate  (cytosol)
   Genes: bin27.fa_assembly.RAST.CDS.2623 and bin27.fa_assembly.RAST.CDS.2010_mRNA and bin27.fa_assembly.RAST.CDS.2010 and bin27.fa_assembly.RAST.CDS.2623_mRNA
   Rhea 44927, 44925; KEGG R08331; MetaNetX MNXR111882

4. (R)-(homo)2citrate dehydratase, EC 4.2.1.114
   (R)-(homo)2citrate <=> H2O + cis-(homo)2aconitate  (cytosol)
   Genes: bin27.fa_assembly.RAST.CDS.411 and bin27.fa_assembly.RAST.CDS.411_mRNA and bin27.fa_assembly.RAST.CDS.1154 and bin27.fa_assembly.RAST.CDS.1154_mRNA
   KEGG R10392; MetaNetX MNXR104018

5. cis-(homo)2aconitate hydrolase, EC 4.2.1.114
   H2O + cis-(homo)2aconitate <=> (-)threo-iso(homo)2citrate  (cytosol)
   Genes: bin27.fa_assembly.RAST.CDS.411 and bin27.fa_assembly.RAST.CDS.411_mRNA and bin27.fa_assembly.RAST.CDS.1154 and bin27.fa_assembly.RAST.CDS.1154_mRNA
   KEGG R10393; MetaNetX MNXR96661

6. (-)-threo-iso(homo)2-citrate:NAD+ oxidoreductase (decarboxylating)
   NAD + (-)threo-iso(homo)2citrate => NADH + CO2 + 2-Oxopimelate  (cytosol)
   Genes: bin27.fa_assembly.RAST.CDS.311 and bin27.fa_assembly.RAST.CDS.311_mRNA
   KEGG R08214

7. rxn11859, EC 4.1.3.-
   H2O + Acetyl-CoA + 2-Oxopimelate => CoA + H+ + (R)-(homo)3citrate  (cytosol)
   Genes: bin27.fa_assembly.RAST.CDS.2623 and bin27.fa_assembly.RAST.CDS.2010_mRNA and bin27.fa_assembly.RAST.CDS.2010 and bin27.fa_assembly.RAST.CDS.2623_mRNA
   Rhea 44931, 44929; KEGG R08332; MetaNetX MNXR111883

8. (R)-(homo)3citrate dehydratase, EC 4.2.1.114
   (R)-(homo)3citrate <=> H2O + cis-(homo)3aconitate  (cytosol)
   Genes: bin27.fa_assembly.RAST.CDS.411 and bin27.fa_assembly.RAST.CDS.411_mRNA and bin27.fa_assembly.RAST.CDS.1154 and bin27.fa_assembly.RAST.CDS.1154_mRNA
   KEGG R10395; MetaNetX MNXR104019

9. cis-(homo)3aconitate hydrolase, EC 4.2.1.114
   H2O + cis-(homo)3aconitate => (-)threo-iso(homo)3citrate  (cytosol)
   KEGG R10396; MetaNetX MNXR113738, MNXR96662

10. (-)-threo-iso(homo)3-citrate:NAD+ oxidoreductase (decarboxylating)
   NAD + (-)threo-iso(homo)3citrate => NADH + CO2 + 2-Oxosuberate  (cytosol)
   Genes: bin27.fa_assembly.RAST.CDS.311 and bin27.fa_assembly.RAST.CDS.311_mRNA
   KEGG R08215; MetaNetX MNXR116195

11. rxn11855
   H+ + 2-Oxosuberate => CO2 + 7-oxoheptanoic acid  (cytosol)
   KEGG R08328; MetaNetX MNXR111879

12. rxn07847, EC 4.3.-.-, 4.2.1.147
   Formaldehyde + H4MPT <=> H2O + 5,10-Methylenetetrahydromethanopterin  (cytosol)
   Genes: bin27.fa_assembly.RAST.CDS.1178 and bin27.fa_assembly.RAST.CDS.249 and bin27.fa_assembly.RAST.CDS.2714
   Rhea 24681, 24679; KEGG R08058; MetaNetX MNXR111639, MNXR140734

13. 5,10-Methylenetetrahydromethanopterin:coenzyme-F420 oxidoreductase, EC 1.12.98.2, 1.5.99.9, 1.5.98.1
   H+ + Coenzyme F420 + 5,10-Methylenetetrahydromethanopterin <=> Reduced coenzyme F420 + 5,10-Methenyltetrahydromethanopterin  (cytosol)
   Genes: bin27.fa_assembly.RAST.CDS.835_mRNA and bin27.fa_assembly.RAST.CDS.835
   KEGG R04456; MetaNetX MNXR108899

14. 5,10-Methenyltetrahydromethanopterin 10-hydrolase (decyclizing), EC 3.5.4.27
   H2O + 5,10-Methenyltetrahydromethanopterin <=> H+ + 5-Formyl-H4MPT  (cytosol)
   Genes: bin27.fa_assembly.RAST.CDS.3104_mRNA and bin27.fa_assembly.RAST.CDS.3104
   Rhea 19056; KEGG R03464; MetaNetX MNXR141997, MNXR108189

15. Formylmethanofuran:5,6,7,8-tetrahydromethanopterin 5-formyltransferase, EC 2.3.1.101
   Methanofuran + 5-Formyl-H4MPT => H+ + Formylmethanofuran + H4MPT  (cytosol)
   Genes: bin27.fa_assembly.RAST.CDS.5_mRNA and bin27.fa_assembly.RAST.CDS.5
   Rhea 18064; KEGG R03390; MetaNetX MNXR139190, MNXR141991

16. 5-Methyl-5,6,7,8-tetrahydromethanopterin:2-mercaptoethanesulfonate 2-methyltransferas, EC 2.1.1.86
   CoM [cytosol] + 5-Methyl-H4MPT [cytosol] + 2 Na+ [cytosol] <=> H4MPT [cytosol] + Methyl CoM [cytosol] + 2 Na+ [extracellular space]
   Genes: bin27.fa_assembly.RAST.CDS.2780 and bin27.fa_assembly.RAST.CDS.1846 and bin27.fa_assembly.RAST.CDS.1764 and bin27.fa_assembly.RAST.CDS.1844 and bin27.fa_assembly.RAST.CDS.1845 and bin27.fa_assembly.RAST.CDS.1847 and bin27.fa_assembly.RAST.CDS.1846_mRNA and bin27.fa_assembly.RAST.CDS.1763 and bin27.fa_assembly.RAST.CDS.1764_mRNA and bin27.fa_assembly.RAST.CDS.1842 and bin27.fa_assembly.RAST.CDS.1763_mRNA and bin27.fa_assembly.RAST.CDS.1842_mRNA and bin27.fa_assembly.RAST.CDS.1844_mRNA and bin27.fa_assembly.RAST.CDS.1847_mRNA and bin27.fa_assembly.RAST.CDS.2780_mRNA and bin27.fa_assembly.RAST.CDS.1845_mRNA
   KEGG R04347; MetaNetX MNXR142031, MNXR108830

17. 2-(Methylthio)ethanesulfonate:N-(7-thioheptanoyl)-3-O-phosphothreonine S-(2-sulfoethyl)thiotransferase, EC 2.8.4.1
   Methyl CoM + HTP <=> H+ + Methane + CoM-S-S-CoB  (cytosol)
   Genes: bin27.fa_assembly.RAST.CDS.2726 and bin27.fa_assembly.RAST.CDS.2726_mRNA
   Rhea 12535; KEGG R04541; MetaNetX MNXR108956

18. Coenzyme B:coenzyme M:methanophenazine oxidoreductase, EC 1.8.98.1
   H+ + CoM-S-S-CoB + Dihydromethanophenazine <=> CoM + HTP + Methanophenazine  (cytosol)
   Genes: (bin27.fa_assembly.RAST.CDS.2927_mRNA and bin27.fa_assembly.RAST.CDS.2927) or (bin27.fa_assembly.RAST.CDS.1532_mRNA and bin27.fa_assembly.RAST.CDS.1532)
   Rhea 18088; KEGG R04540; MetaNetX MNXR108955

19. GTP:2-phospho-L-lactate guanylyltransferase, EC 2.7.7.68
   GTP + (2S)-2-(phosphonatooxy)propanoate <=> PPi + lactyl-(2)-diphospho-(5')-guanosine  (cytosol)
   Genes: bin27.fa_assembly.RAST.CDS.300_mRNA and bin27.fa_assembly.RAST.CDS.300
   KEGG R09397

20. (2S)-lactyl-2-diphospho-5'-guanosine:7,8-didemethyl-8-hydroxy-5-deazariboflavin lactylphosphotransferase, EC 2.7.8.28
   7,8-didemethyl-8-hydroxy-5-deazariboflavin + lactyl-(2)-diphospho-(5')-guanosine => H+ + GMP + 10-[(2S,3S,4R)-5-{[(1S)-1-carboxylatoethyl phosphonato]oxy}-2,3,4-trihydroxypentyl]-8-hydroxy- 2,4-dioxo-2H,3H,4H,10H-pyrimido[4,5-b]quinolin-3-ide  (cytosol)
   Genes: bin27.fa_assembly.RAST.CDS.3146_mRNA and bin27.fa_assembly.RAST.CDS.3146
   Rhea 27513; KEGG R09398; MetaNetX MNXR139703, MNXR140811

21. L-glutamate:coenzyme F420-0 ligase (GDP-forming), EC 6.3.2.31
   L-Glutamate + GTP + 10-[(2S,3S,4R)-5-{[(1S)-1-carboxylatoethyl phosphonato]oxy}-2,3,4-trihydroxypentyl]-8-hydroxy- 2,4-dioxo-2H,3H,4H,10H-pyrimido[4,5-b]quinolin-3-ide => Coenzyme F420-1 + Phosphate + GDP + H+  (cytosol)
   KEGG R09399; MetaNetX MNXR139704

22. L-glutamate:coenzyme F420-1 ligase (GDP-forming), EC 6.3.2.34
   L-Glutamate + GTP + Coenzyme F420-1 => Phosphate + GDP + H+ + Coenzyme F420  (cytosol)
   KEGG R09400

23. L-glutamate:coenzyme gamma-F420-2 (ADP-forming), EC 6.3.2.32
   ATP + L-Glutamate + Coenzyme F420 => ADP + Phosphate + H+ + 5-O-({[(2S)-1-{[(1S)-1-carboxylato-4-{[(1S)-1-carboxylato-4-{[(1S)-1,3-dicarboxylatopropyl]amino}-4-oxobutyl]amino}-4-oxobutyl]amino}-1-oxopropan-2-yl]oxy}phosphinato)-1-deoxy-1-(8-hydroxy-2,4-dioxo-2H-pyrimido[4,5-b]quinolin-3-id-10(4H)-yl)-D-ribitol  (cytosol)
   Rhea 42335; KEGG R09401; MetaNetX MNXR112825

24. S-(hydroxymethyl)glutathione synthase, EC 4.4.1.22
   GSH + Formaldehyde <=> S-(Hydroxymethyl)glutathione  (cytosol)
   Rhea 22489, 22491; KEGG R06982; MetaNetX MNXR99239

25. 7-mercaptoheptanoylthreonine synthase
   ATP + L-Threonine + 7-mercaptoheptanoic acid => ADP + Phosphate + H+ + 7-mercaptoheptanoylthreonine  (cytosol)
   KEGG R08323; MetaNetX MNXR95111

26. coenzyme b synthatse, EC 2.7.1.-
   7-mercaptoheptanoylthreonine + ATP => ADP + HTP  (cytosol)
   KEGG R08217; MetaNetX MNXR96824

Genes: bin27.fa_assembly.RAST.CDS.2927_mRNA, bin27.fa_assembly.RAST.CDS.2927, bin27.fa_assembly.RAST.CDS.1532_mRNA, bin27.fa_assembly.RAST.CDS.1532, bin27.fa_assembly.RAST.CDS.5_mRNA, bin27.fa_assembly.RAST.CDS.5, bin27.fa_assembly.RAST.CDS.1178, bin27.fa_assembly.RAST.CDS.249, bin27.fa_assembly.RAST.CDS.2714, bin27.fa_assembly.RAST.CDS.411, bin27.fa_assembly.RAST.CDS.411_mRNA, bin27.fa_assembly.RAST.CDS.1154, bin27.fa_assembly.RAST.CDS.1154_mRNA, bin27.fa_assembly.RAST.CDS.1295, bin27.fa_assembly.RAST.CDS.1295_mRNA, bin27.fa_assembly.RAST.CDS.2726, bin27.fa_assembly.RAST.CDS.2726_mRNA, bin27.fa_assembly.RAST.CDS.2780, bin27.fa_assembly.RAST.CDS.1846, bin27.fa_assembly.RAST.CDS.1764, bin27.fa_assembly.RAST.CDS.1844, bin27.fa_assembly.RAST.CDS.1845, bin27.fa_assembly.RAST.CDS.1847, bin27.fa_assembly.RAST.CDS.1846_mRNA, bin27.fa_assembly.RAST.CDS.1763, bin27.fa_assembly.RAST.CDS.1764_mRNA, bin27.fa_assembly.RAST.CDS.1842, bin27.fa_assembly.RAST.CDS.1763_mRNA, bin27.fa_assembly.RAST.CDS.1842_mRNA, bin27.fa_assembly.RAST.CDS.1844_mRNA, bin27.fa_assembly.RAST.CDS.1847_mRNA, bin27.fa_assembly.RAST.CDS.2780_mRNA, bin27.fa_assembly.RAST.CDS.1845_mRNA, bin27.fa_assembly.RAST.CDS.2623, bin27.fa_assembly.RAST.CDS.2010_mRNA, bin27.fa_assembly.RAST.CDS.2010, bin27.fa_assembly.RAST.CDS.2623_mRNA, bin27.fa_assembly.RAST.CDS.835_mRNA, bin27.fa_assembly.RAST.CDS.835, bin27.fa_assembly.RAST.CDS.3104_mRNA, bin27.fa_assembly.RAST.CDS.3104, bin27.fa_assembly.RAST.CDS.311, bin27.fa_assembly.RAST.CDS.311_mRNA, bin27.fa_assembly.RAST.CDS.1385, bin27.fa_assembly.RAST.CDS.1385_mRNA, bin27.fa_assembly.RAST.CDS.3146_mRNA, bin27.fa_assembly.RAST.CDS.3146, bin27.fa_assembly.RAST.CDS.300_mRNA, bin27.fa_assembly.RAST.CDS.300

Subsystem: Methane metabolism